Terpenoid backbone biosynthesis in Homo sapiens
Subsystem of blankName (saracardoso/Metabolic_Models), a genome-scale metabolic model of Homo sapiens. It holds 10 reactions and 8 genes.

reaction | equation | compartment | EC | gene rule | PMID
MAR01573 | acetoacetyl-CoA + acetyl-CoA + H2O -> CoA + H+ + HMG-CoA | mitochondria | 2.3.3.10 | HMGCS2 | 11479731, 11087424, 11108725, 1358203, 7893153 Closed in the default model.
MAR06901 | farnesyl-PP + 7 isopentenyl-pPP -> all-trans-decaprenyl-diphosphate + 7 PPi | cytosol | 2.5.1.91 | PDSS1 or PDSS2 | -
MAR06903 | 4-hydroxybenzoate + all-trans-decaprenyl-diphosphate -> 3-decaprenyl-4-hydroxybenzoate + PPi | mitochondria | 2.5.1.39 | COQ2 | -
MAR06904 | 3-decaprenyl-4-hydroxybenzoate + H+ + NADPH + O2 -> 3,4-dihydroxy-5-all-trans-decaprenylbenzoate + H2O + NADP+ | mitochondria | 1.14.13.- | COQ6 | -
MAR06905 | 3,4-dihydroxy-5-all-trans-decaprenylbenzoate + SAM -> 3-methoxy-4-hydroxy-5-all-trans-decaprenylbenzoate + H+ + SAH | mitochondria | 2.1.1.114 | COQ3 | -
MAR06906 | 3-methoxy-4-hydroxy-5-all-trans-decaprenylbenzoate + H+ -> 2-methoxy-6-(all-trans-decaprenyl)phenol + CO2 | mitochondria | 4.1.1.- | - | -
MAR06907 | 2-methoxy-6-(all-trans-decaprenyl)phenol + H+ + NADPH + O2 -> 2-methoxy-6-all trans-decaprenyl-2-methoxy-1,4-benzoquinol + H2O + NADP+ | mitochondria | 1.14.13.- | COQ6 | -
MAR06908 | 2-methoxy-6-all trans-decaprenyl-2-methoxy-1,4-benzoquinol + SAM -> 6-methoxy-3-methyl-2-all-trans-decaprenyl-1,4-benzoquinol + H+ + SAH | mitochondria | 2.1.1.201 | COQ5 | -
MAR06909 | 6-methoxy-3-methyl-2-all-trans-decaprenyl-1,4-benzoquinol + H+ + NADPH + O2 -> 3-demethylubiquinol-10 + H2O + NADP+ | mitochondria | 1.14.-.- | COQ7 | -
MAR06910 | 3-demethylubiquinol-10 + SAM -> H+ + SAH + ubiquinol | mitochondria | 2.1.1.64 | COQ3 | -